One subsystem of Eubacterium saphenum ATCC 49989 (cgj-tang/MAMBO_MCMC_run), a genome-scale metabolic model of Eubacterium saphenum ATCC 49989: 4 reactions and 4 genes.
The model file names no subsystems; reactions are grouped by the subsystem or pathway that their identifiers have in BiGG, VMH, KEGG or MetaCyc, so a group may be only a fragment of its pathway.

- Aminoacetaldehyde + Water + Nicotinamide adenine dinucleotide <-> Glycine + 2 proton + Nicotinamide adenine dinucleotide - reduced in the cytosol. aldehyde dehydrogenase (aminoacetaldehyde, nad[c]) (EC 1.2.1.3), encoded by g.2572.peg.7.
- acetate + ATP <-> Acetyl phosphate + ADP in the cytosol. acetate kinase (EC 2.7.2.1), encoded by g.2572.peg.766.
- Acetyl-CoA + hydrogenphosphate <-> Acetyl phosphate + Coenzyme A in the cytosol. phosphotransacetylase (EC 2.3.1.8), encoded by g.2572.peg.819.
- Acetyl-CoA + carbon dioxide + Reduced ferredoxin <-> Coenzyme A + Oxidized ferredoxin + proton + pyruvate in the cytosol. Pyruvate-flavodoxin oxidoreductase (EC 1.2.7.-) (EC 1.2.7.1), encoded by g.2572.peg.134.

Subsystem: Pyruvate metabolism